Pathway: Nucleotide metabolism - Empedobacter stercoris
KEGG pathway este01232
Organism: Empedobacter stercoris (Prokaryotes > Bacteria > Bacteroidota > Empedobacter)
The steps and any description are KEGG's general ones. This genome's genes are matched to them by orthology.
Class: Pathway map

Deoxyribonucleotide biosynthesis, ADP/GDP/CDP/UDP => dATP/dGTP/dCTP/dUTP (module M00053, complete in this genome):
1. ADP => dADP. dADP + Thioredoxin disulfide + H2O <=> Thioredoxin + ADP (R02017, EC 1.17.4.1). Catalysed by ribonucleoside-diphosphate reductase alpha chain: HNV03_02680; ribonucleoside-diphosphate reductase beta chain: HNV03_02675.
2. dADP <=> dATP. ATP + dADP <=> ADP + dATP (R01137, EC 2.7.4.6). Catalysed by nucleoside-diphosphate kinase: HNV03_13175.
3. New starting compound: GDP => dGDP. dGDP + Thioredoxin disulfide + H2O <=> GDP + Thioredoxin (R02019, EC 1.17.4.1). Catalysed by ribonucleoside-diphosphate reductase alpha chain: HNV03_02680; ribonucleoside-diphosphate reductase beta chain: HNV03_02675.
4. dGDP <=> dGTP. ATP + dGDP <=> ADP + dGTP (R01857, EC 2.7.4.6). Catalysed by nucleoside-diphosphate kinase: HNV03_13175.
5. New starting compound: CDP => dCDP. dCDP + Thioredoxin disulfide + H2O <=> Thioredoxin + CDP (R02024, EC 1.17.4.1). Catalysed by ribonucleoside-diphosphate reductase alpha chain: HNV03_02680; ribonucleoside-diphosphate reductase beta chain: HNV03_02675.
6. dCDP <=> dCTP. ATP + dCDP <=> ADP + dCTP (R02326, EC 2.7.4.6). Catalysed by nucleoside-diphosphate kinase: HNV03_13175.
7. New starting compound: UDP <=> dUDP. dUDP + Thioredoxin disulfide + H2O <=> Thioredoxin + UDP (R02018, EC 1.17.4.1). Catalysed by ribonucleoside-diphosphate reductase alpha chain: HNV03_02680; ribonucleoside-diphosphate reductase beta chain: HNV03_02675.
8. dUDP <=> dUTP. ATP + dUDP <=> ADP + dUTP (R02331, EC 2.7.4.6). Catalysed by nucleoside-diphosphate kinase: HNV03_13175.

Guanine ribonucleotide biosynthesis, IMP => GDP,GTP (module M00050, complete in this genome):
1. IMP => Xanthosine 5'-phosphate. IMP + NAD+ + H2O <=> Xanthosine 5'-phosphate + NADH + H+ (R01130, EC 1.1.1.205). Catalysed by IMP dehydrogenase: guaB (HNV03_08425).
2. Xanthosine 5'-phosphate => GMP. ATP + Xanthosine 5'-phosphate + Ammonia <=> AMP + Diphosphate + GMP (R01230, EC 6.3.5.2). Catalysed by GMP synthase (glutamine-hydrolysing): guaA (HNV03_02365). Alternatively: ATP + Xanthosine 5'-phosphate + L-Glutamine + H2O <=> AMP + Diphosphate + GMP + L-Glutamate (R01231, EC 6.3.5.2). Catalysed by GMP synthase (glutamine-hydrolysing): guaA.
3. GMP <=> GDP. ATP + GMP <=> ADP + GDP (R00332, EC 2.7.4.8). Catalysed by guanylate kinase: gmk (HNV03_08035).
4. GDP <=> GTP. ATP + GDP <=> ADP + GTP (R00330, EC 2.7.4.6). Catalysed by nucleoside-diphosphate kinase: HNV03_13175.

Pyrimidine ribonucleotide biosynthesis, UMP => UDP/UTP,CDP/CTP (module M00052, complete in this genome):
1. UMP <=> UDP. ATP + UMP <=> ADP + UDP (R00158, EC 2.7.4.22). Catalysed by uridylate kinase: HNV03_06105.
2. UDP <=> UTP. ATP + UDP <=> ADP + UTP (R00156, EC 2.7.4.6). Catalysed by nucleoside-diphosphate kinase: HNV03_13175.
3. UTP => CTP. ATP + UTP + Ammonia <=> ADP + Orthophosphate + CTP (R00571, EC 6.3.4.2). Catalysed by CTP synthase: HNV03_00405. Alternatively: ATP + UTP + L-Glutamine + H2O <=> ADP + Orthophosphate + CTP + L-Glutamate (R00573, EC 6.3.4.2). Catalysed by CTP synthase: HNV03_00405.
4. CTP <=> CDP. ATP + CDP <=> ADP + CTP (R00570, EC 2.7.4.6). Catalysed by nucleoside-diphosphate kinase: HNV03_13175.

Adenine ribonucleotide biosynthesis, IMP => ADP,ATP (module M00049, complete in this genome):
1. IMP => N6-(1,2-Dicarboxyethyl)-AMP. GTP + IMP + L-Aspartate <=> GDP + Orthophosphate + N6-(1,2-Dicarboxyethyl)-AMP (R01135, EC 6.3.4.4). Catalysed by adenylosuccinate synthase: HNV03_06930.
2. N6-(1,2-Dicarboxyethyl)-AMP => AMP. N6-(1,2-Dicarboxyethyl)-AMP <=> Fumarate + AMP (R01083, EC 4.3.2.2). Catalysed by adenylosuccinate lyase: HNV03_06940.
3. AMP <=> ADP. ATP + AMP <=> 2 ADP (R00127, EC 2.7.4.3). Catalysed by adenylate kinase: HNV03_08730.
4. ADP <=> ATP. ATP + NDP <=> ADP + Nucleoside triphosphate (R00331, EC 2.7.4.6). Catalysed by nucleoside-diphosphate kinase: HNV03_13175.

Pyrimidine deoxyribonucleotide biosynthesis, UDP => dTTP (module M00938, partly present):
1. UDP <=> dUDP. Reaction R02018 (HNV03_02680, HNV03_02675), as in step 7 of module M00053.
2. dUDP <=> dUTP. Reaction R02331 (HNV03_13175), as in step 8 of module M00053.
3. dUTP => dUMP. dUTP + H2O <=> dUMP + Diphosphate (R02100, EC 3.6.1.23). Catalysed by dUTP diphosphatase: dut (HNV03_11055).
4. dUMP => dTMP. dUMP + 5,10-Methylenetetrahydrofolate <=> Dihydrofolate + dTMP (R02101, EC 2.1.1.45). Catalysed by thymidylate synthase: HNV03_09640.
5. dTMP => dTDP. Reaction R02094. No gene is listed for this step.
6. dTDP <=> dTTP. ATP + dTDP <=> ADP + dTTP (R02093, EC 2.7.4.6). Catalysed by nucleoside-diphosphate kinase: HNV03_13175.

Adenine ribonucleotide degradation, AMP => Urate (module M00958, partly present):
1. AMP => IMP. Reaction R00181. No gene is listed for this step.
2. IMP => Inosine. IMP + H2O <=> Inosine + Orthophosphate (R01126, EC 3.1.3.5). Catalysed by 5'/3'-nucleotidase: surE (HNV03_08790).
3. From the substrate of step 1: AMP => Adenosine. AMP + H2O <=> Adenosine + Orthophosphate (R00183, EC 3.1.3.5). Catalysed by 5'/3'-nucleotidase: surE.
4. Adenosine => Inosine. Adenosine + H2O <=> Inosine + Ammonia (R01560, EC 3.5.4.4). Catalysed by adenosine deaminase: HNV03_01835.
5. Inosine <=> Hypoxanthine. Inosine + Orthophosphate <=> Hypoxanthine + alpha-D-Ribose 1-phosphate (R01863, EC 2.4.2.1). Catalysed by purine-nucleoside phosphorylase: HNV03_06195.
6. Hypoxanthine => Xanthine. Reaction R01768 or R01769. No gene is listed for this step.
7. Xanthine => Urate. Reaction R02103 or R02107. No gene is listed for this step.

Guanine ribonucleotide degradation, GMP => Urate (module M00959, partly present):
1. GMP => Guanosine. GMP + H2O <=> Guanosine + Orthophosphate (R01227, EC 3.1.3.5). Catalysed by 5'/3'-nucleotidase: surE.
2. Guanosine <=> Guanine. Guanosine + Orthophosphate <=> Guanine + alpha-D-Ribose 1-phosphate (R02147, EC 2.4.2.1). Catalysed by purine-nucleoside phosphorylase: HNV03_06195.
3. Guanine => Xanthine. Reaction R01676. No gene is listed for this step.
4. Xanthine => Urate. Reaction R02103 or R02107. No gene is listed for this step.

Further reactions:
* Adenine <=> AMP. AMP + Diphosphate <=> Adenine + 5-Phospho-alpha-D-ribose 1-diphosphate (R00190, EC 2.4.2.7). Catalysed by adenine phosphoribosyltransferase: HNV03_07150.
* Hypoxanthine => IMP. IMP + Diphosphate <=> Hypoxanthine + 5-Phospho-alpha-D-ribose 1-diphosphate (R01132, EC 2.4.2.8). Catalysed by hypoxanthine phosphoribosyltransferase: hpt (HNV03_08735).
* dGTP => Deoxyguanosine. dGTP + H2O <=> Deoxyguanosine + Triphosphate (R01856, EC 3.1.5.1). Catalysed by dGTPase: HNV03_08090.
* dGMP => Deoxyguanosine. dGMP + H2O <=> Deoxyguanosine + Orthophosphate (R01968, EC 3.1.3.5). Catalysed by 5'/3'-nucleotidase: surE.
* Deoxyguanosine <=> Guanine. Deoxyguanosine + Orthophosphate <=> Guanine + 2-Deoxy-D-ribose 1-phosphate (R01969, EC 2.4.2.1). Catalysed by purine-nucleoside phosphorylase: HNV03_06195.
* Guanine => GMP. GMP + Diphosphate <=> Guanine + 5-Phospho-alpha-D-ribose 1-diphosphate (R01229, EC 2.4.2.22, 2.4.2.8). Catalysed by hypoxanthine phosphoribosyltransferase: hpt; xanthine phosphoribosyltransferase: xpt (HNV03_02370).
* dGMP <=> dGDP. ATP + dGMP <=> ADP + dGDP (R02090, EC 2.7.4.8). Catalysed by guanylate kinase: gmk.
* Cytosine => Uracil. Cytosine + H2O <=> Uracil + Ammonia (R00974, EC 3.5.4.1). Catalysed by cytosine/creatinine deaminase: HNV03_04985.
* Uracil => UMP. UMP + Diphosphate <=> Uracil + 5-Phospho-alpha-D-ribose 1-diphosphate (R00966, EC 2.4.2.9). Catalysed by uracil phosphoribosyltransferase: upp (HNV03_13060).
* UMP => Uridine. UMP + H2O <=> Uridine + Orthophosphate (R00963, EC 3.1.3.5). Catalysed by 5'/3'-nucleotidase: surE.
* Uridine => UMP. ATP + Uridine <=> ADP + UMP (R00964, EC 2.7.1.48). Catalysed by uridine kinase: udk (HNV03_03990).
* Uridine => UMP. GTP + Uridine <=> GDP + UMP (R00968, EC 2.7.1.48). Catalysed by uridine kinase: udk.
* Uridine <=> Uracil. Uridine + Orthophosphate <=> Uracil + alpha-D-Ribose 1-phosphate (R01876, EC 2.4.2.3). Catalysed by uridine phosphorylase: HNV03_05290.
* CMP => Cytidine. CMP + H2O <=> Cytidine + Orthophosphate (R00511, EC 3.1.3.5). Catalysed by 5'/3'-nucleotidase: surE.
* Cytidine => CMP. ATP + Cytidine <=> ADP + CMP (R00513, EC 2.7.1.48). Catalysed by uridine kinase: udk.
* CMP <=> CDP. ATP + CMP <=> ADP + CDP (R00512, EC 2.7.4.25). Catalysed by CMP/dCMP kinase: HNV03_12860.
* Cytidine => CMP. GTP + Cytidine <=> GDP + CMP (R00517, EC 2.7.1.48). Catalysed by uridine kinase: udk.
* Cytidine => Uridine. Cytidine + H2O <=> Uridine + Ammonia (R01878, EC 3.5.4.5). Catalysed by cytidine deaminase: HNV03_00815.
* dCMP => dUMP. dCMP + H2O <=> dUMP + Ammonia (R01663, EC 3.5.4.12). Catalysed by dCMP deaminase: HNV03_09490.
* dUMP => Deoxyuridine. dUMP + H2O <=> Deoxyuridine + Orthophosphate (R02102, EC 3.1.3.5). Catalysed by 5'/3'-nucleotidase: surE.
* Deoxyuridine => dUMP. ATP + Deoxyuridine <=> ADP + dUMP (R02099, EC 2.7.1.21). Catalysed by thymidine kinase: HNV03_11990.
* dCMP => Deoxycytidine. dCMP + H2O <=> Deoxycytidine + Orthophosphate (R01664, EC 3.1.3.5). Catalysed by 5'/3'-nucleotidase: surE.
* Deoxycytidine => dCMP. ATP + Deoxycytidine <=> ADP + dCMP (R01666, EC 2.7.1.74). Catalysed by deoxyadenosine/deoxycytidine kinase: HNV03_06805.
* dCMP <=> dCDP. ATP + dCMP <=> ADP + dCDP (R01665, EC 2.7.4.25). Catalysed by CMP/dCMP kinase: HNV03_12860.
* Deoxycytidine => Deoxyuridine. Deoxycytidine + H2O <=> Deoxyuridine + Ammonia (R02485, EC 3.5.4.5). Catalysed by cytidine deaminase: HNV03_00815.
* dTMP => Thymidine. dTMP + H2O <=> Thymidine + Orthophosphate (R01569, EC 3.1.3.5). Catalysed by 5'/3'-nucleotidase: surE.
* Thymidine => dTMP. ATP + Thymidine <=> ADP + dTMP (R01567, EC 2.7.1.21). Catalysed by thymidine kinase: HNV03_11990.
* dTTP => dTMP. dTTP + H2O <=> dTMP + Diphosphate (R11323, EC 3.6.1.-). Catalysed by nucleoside triphosphate pyrophosphatase: maf (HNV03_13270).
* Adenosine <=> Adenine. Adenosine + Orthophosphate <=> Adenine + alpha-D-Ribose 1-phosphate (R01561, EC 2.4.2.1). Catalysed by purine-nucleoside phosphorylase: HNV03_06195.
* Xanthine => Xanthosine 5'-phosphate. Xanthosine 5'-phosphate + Diphosphate <=> Xanthine + 5-Phospho-alpha-D-ribose 1-diphosphate (R02142, EC 2.4.2.22, 2.4.2.8). Catalysed by hypoxanthine phosphoribosyltransferase: hpt; xanthine phosphoribosyltransferase: xpt.
* Xanthosine 5'-phosphate => Xanthosine. Xanthosine 5'-phosphate + H2O <=> Xanthosine + Orthophosphate (R02719, EC 3.1.3.5). Catalysed by 5'/3'-nucleotidase: surE.
* Xanthosine <=> Xanthine. Xanthosine + Orthophosphate <=> Xanthine + alpha-D-Ribose 1-phosphate (R02297, EC 2.4.2.1). Catalysed by purine-nucleoside phosphorylase: HNV03_06195.
* UTP => UMP. UTP + H2O <=> UMP + Diphosphate (R00662, EC 3.6.1.-). Catalysed by nucleoside triphosphate pyrophosphatase: maf.
* CTP => CMP. CTP + H2O <=> CMP + Diphosphate (R00515, EC 3.6.1.-). Catalysed by nucleoside triphosphate pyrophosphatase: maf.
* XTP => Xanthosine 5'-phosphate. XTP + H2O <=> Xanthosine 5'-phosphate + Diphosphate (R02720, EC 3.6.1.66). Catalysed by XTP/dITP diphosphohydrolase: rdgB (HNV03_07700).
* dIDP <=> dITP. ATP + dIDP <=> ADP + dITP (R03530, EC 2.7.4.6). Catalysed by nucleoside-diphosphate kinase: HNV03_13175.
* dITP => 2'-Deoxyinosine 5'-phosphate. dITP + H2O <=> 2'-Deoxyinosine 5'-phosphate + Diphosphate (R03531, EC 3.6.1.66). Catalysed by XTP/dITP diphosphohydrolase: rdgB.
* 2'-Deoxyinosine 5'-phosphate => Deoxyinosine. 2'-Deoxyinosine 5'-phosphate + H2O <=> Deoxyinosine + Orthophosphate (R12958, EC 3.1.3.5). Catalysed by 5'/3'-nucleotidase: surE.
* Deoxyinosine <=> Hypoxanthine. Deoxyinosine + Orthophosphate <=> Hypoxanthine + 2-Deoxy-D-ribose 1-phosphate (R02748, EC 2.4.2.1). Catalysed by purine-nucleoside phosphorylase: HNV03_06195.
* IDP <=> ITP. ATP + IDP <=> ADP + ITP (R00722, EC 2.7.4.6). Catalysed by nucleoside-diphosphate kinase: HNV03_13175.
* dAMP <=> dADP. ATP + dAMP <=> ADP + dADP (R01547, EC 2.7.4.3). Catalysed by adenylate kinase: HNV03_08730.
* dAMP => Deoxyadenosine. dAMP + H2O <=> Deoxyadenosine + Orthophosphate (R02088, EC 3.1.3.5). Catalysed by 5'/3'-nucleotidase: surE.
* Deoxyadenosine => dAMP. ATP + Deoxyadenosine <=> ADP + dAMP (R02089, EC 2.7.1.76). Catalysed by deoxyadenosine/deoxycytidine kinase: HNV03_06805.
* Deoxyadenosine => Deoxyinosine. Deoxyadenosine + H2O <=> Deoxyinosine + Ammonia (R02556, EC 3.5.4.4). Catalysed by adenosine deaminase: HNV03_01835.
* Deoxyadenosine <=> Adenine. Deoxyadenosine + Orthophosphate <=> Adenine + 2-Deoxy-D-ribose 1-phosphate (R02557, EC 2.4.2.1). Catalysed by purine-nucleoside phosphorylase: HNV03_06195.

Modules complete in this genome:
* Adenine ribonucleotide biosynthesis, IMP => ADP,ATP (M00049)
* Guanine ribonucleotide biosynthesis, IMP => GDP,GTP (M00050)
* Pyrimidine ribonucleotide biosynthesis, UMP => UDP/UTP,CDP/CTP (M00052)
* Deoxyribonucleotide biosynthesis, ADP/GDP/CDP/UDP => dATP/dGTP/dCTP/dUTP (M00053)
